Pathway: Phosphonate and phosphinate metabolism - Pseudomonas fluorescens A506
KEGG pathway pfc00440
Organism: Pseudomonas fluorescens A506 (Prokaryotes > Bacteria > other Gammaproteobacteria > Pseudomonas)
Genes are placed on KEGG's reference pathway by orthology. The organism may not use every step.
Class: Metabolism > Metabolism of other amino acids

Reactions
  Phosphoenolpyruvate <=> 3-Phosphonopyruvate (R00661, EC 5.4.2.9). Catalysed by phosphoenolpyruvate phosphomutase: aepX (PflA506_4617).
  Phosphonoacetaldehyde => Acetaldehyde. Phosphonoacetaldehyde + H2O <=> Acetaldehyde + Orthophosphate (R00747, EC 3.11.1.1). Catalysed by phosphonoacetaldehyde hydrolase: phnX (PflA506_3287).
  2-Aminoethylphosphonate => Phosphonoacetaldehyde. 2-Aminoethylphosphonate + Pyruvate <=> Phosphonoacetaldehyde + L-Alanine (R04152, EC 2.6.1.37). Catalysed by 2-aminoethylphosphonate-pyruvate transaminase: phnW (PflA506_3286).
  N-Monomethyl-2-aminoethylphosphonate => Phosphonoacetaldehyde. N-Monomethyl-2-aminoethylphosphonate + Oxygen + H2O <=> Phosphonoacetaldehyde + Methylamine + Hydrogen peroxide (R13384, EC 1.5.3.27). Catalysed by 2-(methylaminoethyl)phosphonate oxidase: PflA506_5101.
  (2-Amino-1-hydroxyethyl)phosphonate => Glycine. (2-Amino-1-hydroxyethyl)phosphonate + Oxygen <=> Glycine + Orthophosphate (R10722, EC 1.13.11.78). Catalysed by 2-amino-1-hydroxyethylphosphonate dioxygenase (glycine-forming): PflA506_5099.
  2-Aminoethylphosphonate => Phosphonoacetaldehyde. 2-Aminoethylphosphonate + Oxygen + H2O <=> Phosphonoacetaldehyde + Ammonia + Hydrogen peroxide (R13389, EC 1.5.3.27). Catalysed by 2-(methylaminoethyl)phosphonate oxidase: PflA506_5101.
